Organism: Escherichia coli (strain SMS-3-5 / SECEC)
Category: Metabolite Pathway / Metabolic
Propagated by homology from SMP0631154

## Summary
Phospholipids are membrane components in E. coli. The major phospholipids of E. coli are phosphatidylethanolamine, phosphatidylglycerol, and cardiolipin. All phospholipids contain sn-glycerol-3-phosphate esterified with fatty acids at the sn-1 and sn-2 positions. The reaction starts from a glycerone phosphate (dihydroxyacetone phosphate) produced in glycolysis. The glycerone phosphate is transformed into an sn-glycerol 3-phosphate (glycerol 3 phosphate) by NADPH-driven glycerol-3-phosphate dehydrogenase. sn-Glycerol 3-phosphate is transformed to a 1-acyl-sn-glycerol 3-phosphate (lysophosphatidic acid). This can be achieved by an sn-glycerol-3-phosphate acyltransferase that interacts either with a long-chain acyl-CoA or with an acyl-[acp]. The 1-acyl-sn-glycerol 3-phosphate is transformed into a 1,2-diacyl-sn-glycerol 3-phosphate (phosphatidic acid) through a 1-acylglycerol-3-phosphate O-acyltransferase. This compound is then converted into a CPD-diacylglycerol through a CTP phosphatidate cytididyltransferase. CPD-diacylglycerol can be transformed either into an L-1-phosphatidylserine or an L-1-phosphatidylglycerol-phosphate through a phosphatidylserine synthase or a phosphatidylglycerophosphate synthase, respectively. The L-1-phosphatidylserine transforms into L-1-phosphatidylethanolamine through a phosphatidylserine decarboxylase. On the other hand, L-1-phosphatidylglycerol-phosphate gets transformed into an L-1-phosphatidyl-glycerol through a phosphatidylglycerophosphatase. These 2 products combine to produce a cardiolipin and an ethanolamine. The L-1 phosphatidyl-glycerol can also interact with cardiolipin synthase resulting in a glycerol and a cardiolipin.

## References
PMID 18708504

Pathway: Cardiolipin Biosynthesis CL(17:0/14:0/17:0/14:0) (SMP0668792)